AGORA2 Helicobacter pylori R036d: Pyrimidine synthesis
Organism: Helicobacter pylori R036d
10 reactions and 11 genes.
Reactions are grouped by the subsystem they have in other AGORA2 strains.

reaction | equation | compartment | EC | gene rule | PMID
CBPS: Carbamoyl-Phosphate Synthase (Glutamine-Hydrolysing) | 2 ATP + L-glutamine + Water + Bicarbonate -> 2 ADP + Carbamoyl phosphate + L-glutamate + 2 proton + hydrogenphosphate | cytoplasm | 6.3.5.5 | 1145113.3.1066_1.peg or 1145113.3.1275_4.peg | -
ASPCT: aspartate carbamoyltransferase | L-aspartate + Carbamoyl phosphate -> N-Carbamoyl-L-aspartate + proton + hydrogenphosphate | cytoplasm | 2.1.3.2 | 1145113.3.360_5.peg | -
DHORTS: Dihydroorotase | (S)-dihydroorotate + Water <-> N-Carbamoyl-L-aspartate + proton | cytoplasm | 3.5.2.3 | 1145113.3.667_6.peg | -
CTPS2: CTP Synthase (Glutamine) | ATP + L-glutamine + Water + UTP -> ADP + CTP + L-glutamate + 2 proton + hydrogenphosphate | cytoplasm | 6.3.4.2 | 1145113.3.342_19.peg | -
DHORD2: dihydoorotic acid dehydrogenase (quinone8) | (S)-dihydroorotate + Ubiquinone-8 -> Orotate + Ubiquinol-8 | cytoplasm | 1.3.5.2 | 1145113.3.433_7.peg | -
OROTPT: Orotidine-5-phosphate pyrophosphate phosphoribosyltransferase | Orotate + 5-Phospho-alpha-D-ribose 1-diphosphate -> Orotidine 5-phosphate + Diphosphate | cytoplasm | 2.4.2.10 | 1145113.3.1296_13.peg | -
OMPDC: Orotidine-5-Phosphate Decarboxylase | proton + Orotidine 5-phosphate -> Carbon dioxide + UMP | cytoplasm | 4.1.1.23 | 1145113.3.1486_14.peg | -
DHORD5: dihydroorotic acid (menaquinone-8) | (S)-dihydroorotate + Menaquinone 8 -> Menaquinol 8 + Orotate | cytoplasm | 1.3.5.2 | 1145113.3.433_7.peg | -
TMDK2: thymidine kinase GTPThymidine | GTP + Thymidine -> dTMP + GDP + proton | cytoplasm | 2.7.1.21 | - | -
YUMPS: yUMP synthetase | alpha-D-Ribose 5-phosphate + uracil <-> Water + Pseudouridine 5-phosphate | cytoplasm | 4.2.1.70 | (unknown gene and OUI_RS04770) or (OUI_RS09905 and unknown genes and OUI_RS06510 and unknown genes | -

Genes: 1145113.3.360_5.peg, 1145113.3.1066_1.peg, 1145113.3.1275_4.peg, 1145113.3.342_19.peg, 1145113.3.433_7.peg, 1145113.3.667_6.peg, 1145113.3.1486_14.peg, 1145113.3.1296_13.peg, OUI_RS04770, OUI_RS09905, OUI_RS06510